One subsystem of AGORA2 Enterococcus faecium 9830512 2, a genome-scale metabolic model of Enterococcus faecium 9830512 2, version 2.01: 6 reactions and 6 genes.

- D-Glutamate <=> L-glutamate in the cytosol. glutamate racemase (EC 5.1.1.3), encoded by 1157435.3.1951.peg.
- 2-Oxoglutarate + L-alanine <=> L-glutamate + Pyruvate in the cytosol. L-Alanine Transaminase (EC 2.6.1.2), encoded by 1157435.3.2071.peg.
- ATP + L-glutamate + Ammonium => ADP + L-glutamine + H+ + phosphate in the cytosol. Glutamine Synthetase (EC 6.3.1.2), encoded by 1157435.3.2428_18.peg.
- L-glutamine + H2O => L-glutamate + Ammonium in the cytosol. glutaminase (EC 1.4.1.13, 1.4.7.1, 3.5.1.2, 3.5.1.38, 4.3.3.6, 6.3.4.2, 6.3.5.2, 6.3.5.4, 6.3.5.5), encoded by 1157435.3.1772.peg.
- L-glutamate + H+ => 4-Aminobutanoate + CO2 in the cytosol. Glutamate Decarboxylase (EC 4.1.1.15), encoded by SGK_RS04570.
- L-glutamate + H2O + NADP+ <=> 2-Oxoglutarate + H+ + NADPH + Ammonium in the cytosol. glutamate dehydrogenase (NADP) (EC 1.4.1.4), encoded by 1157435.3.1500_8.peg.

Subsystem: Glutamate metabolism